AGORA2 Staphylococcus epidermidis VCU065: Bile acid metabolism
Organism: Staphylococcus epidermidis VCU065
3 reactions and 7 genes.

- Glycodeoxycholic Acid + H2O → deoxycholic acid + Glycine + H+ in the extracellular space. Glycodeoxycholate hydrolysis by bile salt hydrolase (EC 3.5.1.24), encoded by EQW00_RS01550 or SEVCU065_RS03020 or WP_002485816.1 or aae.
- 3alpha,7alpha,12alpha,24-Tetrahydroxy-5beta-cholestanoyl-CoA + NAD+ ⇌ 3alpha,7alpha,12alpha-trihydroxy-24-oxo-5beta-cholestan-26-oyl-CoA(4-) + H+ + NADH in the cytosol. rxn03289, encoded by SEVCU065_RS00250 or EQW00_RS03020 or SEVCU065_RS09060.
- H2O + Taurodeoxycholic acid → deoxycholic acid + Taurine in the extracellular space. Taurodeoxycholate hydrolysis by bile salt hydrolase (EC 3.5.1.24), encoded by WP_002485816.1 or SEVCU065_RS03020 or EQW00_RS01550 or aae.